# Selenocompound metabolism - Chlamydia trachomatis L2b/Ams2
KEGG pathway ctla00450
Organism: Chlamydia trachomatis L2b/Ams2 (Prokaryotes > Bacteria > Chlamydiota > Chlamydia)
Derived from the reference map by orthology, which does not show that the pathway is active here.
Class: Metabolism > Metabolism of other amino acids

Reactions:
  L-Selenocysteine => L-Alanine + Hydrogen selenide. L-Selenocysteine + Reduced acceptor <=> Hydrogen selenide + L-Alanine + Acceptor (R03599, EC 4.4.1.16). Catalysed by cysteine desulfurase / selenocysteine lyase: L2BAMS2_00726.
  L-Selenomethionine => Selenomethionyl-tRNA(Met). ATP + L-Selenomethionine + tRNA(Met) <=> AMP + Diphosphate + Selenomethionyl-tRNA(Met) (R04773, EC 6.1.1.10). Catalysed by methionyl-tRNA synthetase: L2BAMS2_00034.
  Selenite => Hydrogen selenide. Hydrogen selenide + 3 NADP+ + 3 H2O <=> Selenite + 3 NADPH + 5 H+ (R03596, EC 1.8.1.9). Catalysed by thioredoxin reductase (NADPH): L2BAMS2_00100.
  Methylselenic acid => Methaneselenol. 2 NADPH + 2 H+ + Methylselenic acid <=> 2 NADP+ + 2 H2O + Methaneselenol (R09372, EC 1.8.1.9). Catalysed by thioredoxin reductase (NADPH): L2BAMS2_00100.
